# 2-Oxocarboxylic acid metabolism - Stenotrophomonas muris
KEGG pathway smud01210
Organism: Stenotrophomonas muris (Prokaryotes > Bacteria > other Gammaproteobacteria > Stenotrophomonas)
Derived from the reference map by orthology, which does not show that the pathway is active here.
Only part of this genome's gene assignments is listed here.
Class: Pathway map

2-Oxocarboxylic acids, also called 2-oxo acids and alpha-keto acids, are the most elementary set of metabolites that includes pyruvate (2-oxopropanoate), 2-oxobutanoate, oxaloacetate (2-oxosuccinate) and 2-oxoglutarate. This diagram illustrates the architecture of chain extension and modification reaction modules for 2-oxocarboxylic acids. The chain extension module RM001 is a tricarboxylic pathway where acetyl-CoA derived carbon is used to extend the chain length by one. The chain modification modules RM002 (including RM032) and RM033, together with a reductive amination step (RC00006 or RC00036), generate basic and branched-chain amino acids, respectively. The modification module RM030 is used in the biosynthesis of glucosinolates, a class of plant secondary metabolites, for conversion to oxime followed by addition of thio-glucose moiety. Furthermore, the chain extension from 2-oxoadipate to 2-oxosuberate is followed by coenzyme B biosynthesis in methonogenic archaea.

Citrate cycle, first carbon oxidation, oxaloacetate => 2-oxoglutarate (module M00010, complete in this genome):
1) Oxaloacetate + Acetyl-CoA => Citrate. Citrate + CoA <=> Acetyl-CoA + H2O + Oxaloacetate (R00351, EC 2.3.3.5). Catalysed by 2-methylcitrate synthase: prpC (ACUVWM_15635).
2) Citrate => Isocitrate. Citrate <=> cis-Aconitate + H2O (R01325, EC 4.2.1.3). Catalysed by aconitate hydratase 2 / 2-methylisocitrate dehydratase: acnB (ACUVWM_09700). Then: Isocitrate <=> cis-Aconitate + H2O (R01900, EC 4.2.1.3). Catalysed by aconitate hydratase 2 / 2-methylisocitrate dehydratase: acnB. Alternatively: Citrate <=> Isocitrate (R01324, EC 4.2.1.3). Catalysed by aconitate hydratase 2 / 2-methylisocitrate dehydratase: acnB.
3) Isocitrate => 2-Oxoglutarate. Reaction R01899 then R00268 or R00267 or R00709.

Leucine biosynthesis, 2-oxoisovalerate => 2-oxoisocaproate (module M00432, partly present):
1) 3-Methyl-2-oxobutanoic acid + Acetyl-CoA => alpha-Isopropylmalate. alpha-Isopropylmalate + CoA <=> Acetyl-CoA + 3-Methyl-2-oxobutanoic acid + H2O (R01213, EC 2.3.3.13). Catalysed by 2-isopropylmalate synthase: ACUVWM_17290.
2) alpha-Isopropylmalate => (2R,3S)-3-Isopropylmalate. alpha-Isopropylmalate <=> 2-Isopropylmaleate + H2O (R03968, EC 4.2.1.33). Catalysed by 3-isopropylmalate/(R)-2-methylmalate dehydratase small subunit: leuD (ACUVWM_17305). Then: (2R,3S)-3-Isopropylmalate <=> 2-Isopropylmaleate + H2O (R04001, EC 4.2.1.33). Catalysed by 3-isopropylmalate/(R)-2-methylmalate dehydratase small subunit: leuD.
3) (2R,3S)-3-Isopropylmalate => 4-Methyl-2-oxopentanoate. (2R,3S)-3-Isopropylmalate + NAD+ <=> (2S)-2-Isopropyl-3-oxosuccinate + NADH + H+ (R04426, EC 1.1.1.85). Catalysed by 3-isopropylmalate dehydrogenase: leuB (ACUVWM_17310). Then: 4-Methyl-2-oxopentanoate + CO2 <=> (2S)-2-Isopropyl-3-oxosuccinate (R01652). Non-enzymatic.

Further reactions:
N-Acetyl-L-glutamate 5-phosphate => N-Acetyl-L-glutamate 5-semialdehyde. N-Acetyl-L-glutamate 5-semialdehyde + Orthophosphate + NADP+ <=> N-Acetyl-L-glutamate 5-phosphate + NADPH + H+ (R03443, EC 1.2.1.38). Catalysed by N-acetyl-gamma-glutamyl-phosphate reductase: argC (ACUVWM_14020).
N-Acetylornithine => L-Ornithine. N-Acetylornithine + H2O <=> Acetate + L-Ornithine (R00669, EC 3.5.1.16). Catalysed by acetylornithine deacetylase: ACUVWM_14035.
(R)-2-Methylmalate => 2-Methylmaleate. (R)-2-Methylmalate <=> 2-Methylmaleate + H2O (R03896, EC 4.2.1.35). Catalysed by 3-isopropylmalate/(R)-2-methylmalate dehydratase small subunit: leuD.
2-Methylmaleate => D-erythro-3-Methylmalate. 2-Methylmaleate + H2O <=> D-erythro-3-Methylmalate (R03898, EC 4.2.1.35). Catalysed by 3-isopropylmalate/(R)-2-methylmalate dehydratase small subunit: leuD.
D-erythro-3-Methylmalate => 2-Oxobutanoate. 2-Oxobutanoate + CO2 + NADH + H+ <=> D-erythro-3-Methylmalate + NAD+ (R00994, EC 1.1.1.85). Catalysed by 3-isopropylmalate dehydrogenase: leuB.
2-Oxoglutarate <=> L-Glutamate. L-Alanine + 2-Oxoglutarate <=> Pyruvate + L-Glutamate (R00258, EC 2.6.1.2). Catalysed by alanine-synthesizing transaminase: ACUVWM_17475.
2-Oxoglutarate => Succinyl-CoA. 2-Oxoglutarate + CoA + NAD+ <=> Succinyl-CoA + CO2 + NADH + H+ (R08549, EC 1.2.1.105). Catalysed by dihydrolipoyl dehydrogenase: lpdA (ACUVWM_13560), lpdA (ACUVWM_18240); 2-oxoglutarate dehydrogenase E2 component (dihydrolipoamide succinyltransferase): sucB (ACUVWM_13555).
2-Oxoadipate => Glutaryl-CoA. 2-Oxoadipate + CoA + NAD+ <=> Glutaryl-CoA + CO2 + NADH + H+ (R01933, EC 1.2.1.-). Catalysed by dihydrolipoyl dehydrogenase: lpdA; 2-oxoglutarate dehydrogenase E2 component (dihydrolipoamide succinyltransferase): sucB.
Pyruvate => Acetyl-CoA. Pyruvate + CoA + NAD+ <=> Acetyl-CoA + CO2 + NADH + H+ (R00209, EC 1.2.1.104). Catalysed by pyruvate dehydrogenase E1 component: aceE (ACUVWM_02100), aceE (ACUVWM_07900); dihydrolipoyl dehydrogenase: lpdA; pyruvate dehydrogenase E2 component (dihydrolipoyllysine-residue acetyltransferase): aceF (ACUVWM_18245).
3-Methyl-2-oxobutanoic acid => 2-Methylpropanoyl-CoA. 3-Methyl-2-oxobutanoic acid + CoA + NAD+ <=> 2-Methylpropanoyl-CoA + CO2 + NADH + H+ (R01210, EC 1.2.1.25). Catalysed by 2-oxoisovalerate dehydrogenase E1 component subunit alpha: pdhA (ACUVWM_19670); dihydrolipoyl dehydrogenase: lpdA.
(S)-3-Methyl-2-oxopentanoic acid => (S)-2-Methylbutanoyl-CoA. (S)-3-Methyl-2-oxopentanoic acid + CoA + NAD+ <=> (S)-2-Methylbutanoyl-CoA + CO2 + NADH + H+ (R03171, EC 1.2.1.25). Catalysed by 2-oxoisovalerate dehydrogenase E1 component subunit alpha: pdhA; dihydrolipoyl dehydrogenase: lpdA.
alpha-Isopropylmalate => (2R,3S)-3-Isopropylmalate. (2R,3S)-3-Isopropylmalate <=> alpha-Isopropylmalate (R10170, EC 4.2.1.33). Catalysed by 3-isopropylmalate/(R)-2-methylmalate dehydratase small subunit: leuD.
(2R,3S)-3-Isopropylmalate => 4-Methyl-2-oxopentanoate. (2R,3S)-3-Isopropylmalate + NAD+ <=> 4-Methyl-2-oxopentanoate + CO2 + NADH + H+ (R10052, EC 1.1.1.85). Catalysed by 3-isopropylmalate dehydrogenase: leuB.
4-Methyl-2-oxopentanoate => 3-Methylbutanoyl-CoA. 4-Methyl-2-oxopentanoate + CoA + NAD+ <=> 3-Methylbutanoyl-CoA + CO2 + NADH + H+ (R01651, EC 1.2.1.25). Catalysed by 2-oxoisovalerate dehydrogenase E1 component subunit alpha: pdhA; dihydrolipoyl dehydrogenase: lpdA.

Modules complete in this genome:
Citrate cycle, first carbon oxidation, oxaloacetate => 2-oxoglutarate (M00010)
Citrate cycle, second carbon oxidation, 2-oxoglutarate => oxaloacetate (M00011)
Pyruvate oxidation, pyruvate => acetyl-CoA (M00307)
